One subsystem of AGORA2 Enterococcus faecalis 7430416 3, a genome-scale metabolic model of Enterococcus faecalis 7430416 3, version 2.01: 5 reactions and 5 genes.

- CoA + H+ + Hydroxymethylglutaryl-CoA ⇌ Acetoacetyl-CoA + Acetyl-CoA + H2O in the cytosol. Hydroxymethylglutaryl CoA synthase (EC 2.3.3.10), encoded by QA9_RS16485.
- ATP + (R)-mevalonate → (R)-5-phosphonatomevalonate(3-) + ADP + H+ in the cytosol. Mevalonate Kinase (ATP) Cytosol, encoded by QA9_RS07520.
- (R)-5-phosphonatomevalonate(3-) + ATP → (R)-5-Diphosphomevalonate + ADP in the cytosol. Phosphomevalonate Kinase, Cytosol, encoded by QA9_RS07510.
- (R)-5-Diphosphomevalonate + ATP → ADP + CO2 + Isopentenyl diphosphate + phosphate in the cytosol. Diphosphomevalonate Decarboxylase, Cytosol, encoded by QA9_RS07515.
- Isopentenyl diphosphate ⇌ Dimethylallyl diphosphate in the cytosol. Isopentenyl-Diphosphate D-Isomerase (EC 5.3.3.2), encoded by QA9_RS07505.

Genes: QA9_RS07515, QA9_RS16485, QA9_RS07505, QA9_RS07520, QA9_RS07510

Subsystem: Squalene and cholesterol synthesis